Nucleotide Salvage Pathway in Bacillus subtilis subsp. subtilis str. 168
Subsystem of ah2.chip9.200301_constrained (YahyaFarooqi/AntiGEM), a genome-scale metabolic model of Bacillus subtilis subsp. subtilis str. 168. It holds 29 reactions and 26 genes.
The model file names no subsystems; reactions are grouped by the subsystem or pathway that their identifiers have in BiGG, VMH, KEGG or MetaCyc, so a group may be only a fragment of its pathway.

1. Adenosine kinase (ADNK1), EC 2.7.1.74, 2.7.1.20
   ADP + AMP + H+ → Adenosine + ATP  (cytosol)
   Genes: dck [BSU00140]

2. Adenylate kinase (ADK1), EC 2.7.4.3
   AMP + ATP → 2 ADP  (cytosol)
   Genes: adk [BSU01370]

3. Deoxyadenylate kinase (DADK), EC 2.7.4.11, 2.7.4.13, 2.7.4.3
   ATP + DAMP → ADP + DADP  (cytosol)
   Genes: adk [BSU01370] Closed in the default model.

4. Nucleoside-diphosphate kinase (ATP:dADP) (NDPK8), EC 2.7.4.6
   ATP + DADP → ADP + DATP  (cytosol)
   Genes: ndk [BSU22730]

5. ATP:cytidine 5'-phosphotransferase (CYTDK1), EC 2.7.1.48, 2.7.1.213
   ATP + Cytidine → ADP + CMP + H+  (cytosol)
   Genes: udk [BSU27330]

6. Cytidylate kinase (CMP) (CYTK1), EC 2.7.4.25, 2.7.4.14
   ATP + CMP → ADP + CDP  (cytosol)
   Genes: cmk [BSU22890]

7. Nucleoside-diphosphate kinase (ATP:CDP) (NDPK3), EC 2.7.4.6
   ATP + CDP → ADP + CTP  (cytosol)
   Genes: ndk [BSU22730]

8. Ribonucleoside-diphosphate reductase (CDP) (RNDR3), EC 1.17.4.1
   CDP + Reduced thioredoxin → DCDP + H2O + Oxidized thioredoxin  (cytosol)
   Genes: nrdE [BSU17380] and nrdF [BSU17390] and nrdI [BSU17370]

9. Nucleoside-diphosphate kinase (ATP:dCDP) (NDPK7), EC 2.7.4.6
   ATP + DCDP → ADP + DCTP  (cytosol)
   Genes: ndk [BSU22730]

10. Deoxyguanylate kinase (dGMP:ATP) (DGK1), EC 2.7.4.13, 2.7.4.12, 2.7.4.8
   ATP + DGMP → ADP + DGDP  (cytosol)
   Genes: gmk [BSU15680]

11. Nucleoside-diphosphate kinase (ATP:dGDP) (NDPK5), EC 2.7.4.6
   ATP + DGDP → ADP + DGTP  (cytosol)
   Genes: ndk [BSU22730]

12. Guanylate kinase (GMP:ATP) (GK1), EC 2.7.4.8
   ATP + GMP → ADP + GDP  (cytosol)
   Genes: gmk [BSU15680]

13. Deoxyuridine kinase (ATP:Deoxyuridine) (DURIK1), EC 2.7.1.145, 2.7.1.21
   ATP + Deoxyuridine → ADP + DUMP + H+  (cytosol)
   Genes: tdk [BSU37060] Closed in the default model.

14. Thymidylate synthase (TMDS), EC 2.1.1.45
   DUMP + 5,10-Methylenetetrahydrofolate → 7,8-Dihydrofolate + DTMP  (cytosol)
   Genes: thyA [BSU17680] or thyB [BSU21820]

15. DTMP kinase (DTMPK), EC 2.7.4.13, 2.7.4.12, 2.7.4.9
   ATP + DTMP → ADP + DTDP  (cytosol)
   Genes: tmk [BSU00280]

16. Nucleoside-diphosphate kinase (ATP:dTDP) (NDPK4), EC 2.7.4.6
   ATP + DTDP → ADP + DTTP  (cytosol)
   Genes: ndk [BSU22730]

17. 5'-nucleotidase (dTMP) (NTD5), EC 3.1.3.35, 3.1.3.89, 3.1.3.5
   DTMP + H2O → Phosphate + Thymidine  (cytosol)
   Genes: yfkN [BSU07840]

18. Thymidine phosphorylase (TMDPP), EC 2.4.2.4, 2.4.2.2
   Phosphate + Thymidine → 2-Deoxy-D-ribose 1-phosphate + Thymine  (cytosol)
   Genes: pdp [BSU39400]

19. Purine-nucleoside phosphorylase (Deoxyguanosine) (PUNP4), EC 2.4.2.1, 2.4.2.4
   2-Deoxy-D-ribose 1-phosphate + Guanine → Deoxyguanosine + Phosphate  (cytosol)
   Genes: deoD [BSU19630] or pupG [BSU23490]

20. Guanine phosphoribosyltransferase (GUAPRT), EC 2.4.2.8, 2.4.2.7, 2.4.2.22
   GMP + Diphosphate → Guanine + 5-Phospho-alpha-D-ribose 1-diphosphate  (cytosol)
   Genes: hprT [BSU00680]

21. Xanthine phosphoribosyltransferase (XPPT), EC 2.4.2.8, 2.4.2.22
   5-Phospho-alpha-D-ribose 1-diphosphate + Xanthine → Diphosphate + Xanthosine 5'-phosphate  (cytosol)
   Genes: xpt [BSU22070] Closed in the default model.

22. Nucleoside-diphosphate kinase (ATP:GDP) (NDPK1), EC 2.7.4.6
   ATP + GDP → ADP + GTP  (cytosol)
   Genes: ndk [BSU22730]

23. Nucleoside-diphosphate kinase (ATP:UDP) (NDPK2), EC 2.7.4.6
   ATP + UDP → ADP + UTP  (cytosol)
   Genes: ndk [BSU22730]

24. Nicotinate-nucleotide adenylyltransferase (NNATr), EC 2.7.7.18, 2.7.7.1
   ATP + H+ + Nicotinate D-ribonucleotide → Deamino-NAD+ + Diphosphate  (cytosol)
   Genes: nadD [BSU25640]

25. Ribonucleoside-diphosphate reductase (UDP) (RNDR4), EC 1.17.4.1
   Reduced thioredoxin + UDP → DUDP + H2O + Oxidized thioredoxin  (cytosol)
   Genes: nrdE [BSU17380] and nrdF [BSU17390] and nrdI [BSU17370]

26. Uridine kinase  ATPUridine (URIK1), EC 2.7.1.48, 2.7.1.213
   ATP + Uridine → ADP + H+ + UMP  (cytosol)
   Genes: udk [BSU27330] Closed in the default model.

27. UMP kinase (UMPK), EC 2.7.4.4, 2.7.4.22, 2.7.4.14
   ATP + UMP → ADP + UDP  (cytosol)
   Genes: cmk [BSU22890] or pyrH [BSU16510]

28. Hypoxanthine dehydrogenase (HXAND), EC 1.17.1.4
   H2O + Hypoxanthine + NAD+ → H+ + NADH + Xanthine  (cytosol)
   Genes: pucC [BSU32490] or pucE [BSU32470] or pucA [BSU32510] or pucD [BSU32480] or pucB [BSU32500] Closed in the default model.

29. Ribonucleoside-diphosphate reductase (ADP) (RNDR1), EC 1.17.4.1
   ADP + Reduced thioredoxin → DADP + H2O + Oxidized thioredoxin  (cytosol)
   Genes: nrdE [BSU17380] and nrdF [BSU17390] and nrdI [BSU17370]